Cardiolipin Biosynthesis CL(22:6(4Z,7Z,10Z,13Z,16Z,19Z)/18:4(6Z,9Z,12Z,15Z)/14:0/18:2(9Z,12Z)) (SMP0245027)

Organism: Homo sapiens
Category: Metabolite Pathway / Metabolic

Reactions among these elements
1. Dihydroxyacetone phosphate + NADH => Glycerol 3-phosphate + NAD; catalyst: Glycerol-3-phosphate dehydrogenase [NAD(+)], cytoplasmic (GPD1)
2. Docosahexaenoyl-CoA + Glycerol 3-phosphate => Coenzyme A + LysoPA(22:6(4Z,7Z,10Z,13Z,16Z,19Z)/0:0); catalyst: Glycerol-3-phosphate acyltransferase (GPAM)

Proteins
Glycerol-3-phosphate dehydrogenase [NAD(+)], cytoplasmic (GPD1, P21695); 1-Acyl-sn-glycerol-3-phosphate acyltransferase epsilon (AGPAT5, Q9NUQ2); Phosphatidate cytidylyltransferase 2 (CDS2, O95674); CDP-diacylglycerol--glycerol-3-phosphate 3-phosphatidyltransferase, mitochondrial (PGS1, Q32NB8); Phosphatidylglycerophosphatase and protein-tyrosine phosphatase 1 (PTPMT1, Q8WUK0); Cardiolipin synthase (CRLS1, Q9UJA2); Glycerol-3-phosphate acyltransferase

Genes in the diagram
GPAM

Metabolites
CDP-DG(14:0/18:2(9Z,12Z)); Coenzyme A; Cytidine monophosphate; Cytidine triphosphate; Dihydroxyacetone phosphate; Docosahexaenoyl-CoA; Glycerol 3-phosphate; Hydrogen Ion; LysoPA(22:6(4Z,7Z,10Z,13Z,16Z,19Z)/0:0); NAD; NADH; PA(22:6(4Z,7Z,10Z,13Z,16Z,19Z)/18:4(6Z,9Z,12Z,15Z)); PG(16:0/16:0); Phosphate; Pyrophosphate; Stearidonoyl-CoA; Water

Summary
Cardiolipin (CL) is an important component of the inner mitochondrial membrane where it constitutes about 20% of the total lipid composition. It is essential for the optimal function of numerous enzymes that are involved in mitochondrial energy metabolism (Wikipedia). Cardiolipin biosynthesis occurs mainly in the mitochondria, but there also exists an alternative synthesis route for CDP-diacylglycerol that takes place in the endoplasmic reticulum. This second route may supplement this pathway. All membrane-localized enzymes are coloured dark green in the image. First, dihydroxyacetone phosphate (or glycerone phosphate) from glycolysis is used by the cytosolic enzyme glycerol-3-phosphate dehydrogenase [NAD(+)] to synthesize sn-glycerol 3-phosphate. Second, the mitochondrial outer membrane enzyme glycerol-3-phosphate acyltransferase esterifies an acyl-group to the sn-1 position of sn-glycerol 3-phosphate to form 1-acyl-sn-glycerol 3-phosphate (lysophosphatidic acid or LPA). Third, the enzyme 1-acyl-sn-glycerol-3-phosphate acyltransferase converts LPA into phosphatidic acid (PA or 1,2-diacyl-sn-glycerol 3-phosphate) by esterifying an acyl-group to the sn-2 position of the glycerol backbone. PA is then transferred to the inner mitochondrial membrane to continue cardiolipin synthesis. Fourth, magnesium-dependent phosphatidate cytidylyltransferase catalyzes the conversion of PA into CDP-diacylglycerol. Fifth, CDP-diacylglycerol--glycerol-3-phosphate 3-phosphatidyltransferase synthesizes phosphatidylglycerophosphate (PGP). Sixth, phosphatidylglycerophosphatase and protein-tyrosine phosphatase dephosphorylates PGP to form phosphatidylglycerol (PG). Last, cardiolipin synthase catalyzes the synthesis of cardiolipin by transferring a phosphatidyl group from a second CDP-diacylglycerol to PG. It requires a divalent metal cation cofactor.

References
PMID 16678169, PMID 21173190, PMID 22409430, PMID 18238778, PMID 24549054, PMID 7772607, PMID 14702039, PMID 17974005